Microbial metabolism in diverse environments - Pseudoxanthomonas koreensis
KEGG pathway pkq01120
Organism: Pseudoxanthomonas koreensis (Prokaryotes > Bacteria > other Gammaproteobacteria > Pseudoxanthomonas)
Genes are placed on KEGG's reference pathway by orthology. The organism may not use every step.
Only part of this genome's gene assignments is listed here.
Class: Pathway map

## Pentose phosphate pathway, oxidative phase, glucose-6P => ribulose-5P (module M00006, complete in this genome)
Step 1: beta-D-Glucose 6-phosphate <=> D-Glucono-1,5-lactone 6-phosphate. beta-D-Glucose 6-phosphate + NADP+ <=> D-Glucono-1,5-lactone 6-phosphate + NADPH + H+ (R02736, EC 1.1.1.363, 1.1.1.49). Catalysed by glucose-6-phosphate 1-dehydrogenase: zwf (ACEJ41_07990). Alternatively: beta-D-Glucose 6-phosphate + NAD+ <=> D-Glucono-1,5-lactone 6-phosphate + NADH + H+ (R10907, EC 1.1.1.363). Catalysed by glucose-6-phosphate 1-dehydrogenase: zwf.
Step 2: D-Glucono-1,5-lactone 6-phosphate <=> 6-Phospho-D-gluconate. D-Glucono-1,5-lactone 6-phosphate + H2O <=> 6-Phospho-D-gluconate (R02035, EC 3.1.1.31). Catalysed by 6-phosphogluconolactonase: pgl (ACEJ41_08000).
Step 3: 6-Phospho-D-gluconate <=> D-Ribulose 5-phosphate. 6-Phospho-D-gluconate + NADP+ <=> D-Ribulose 5-phosphate + CO2 + NADPH + H+ (R01528, EC 1.1.1.44). Catalysed by 6-phosphogluconate dehydrogenase: gnd (ACEJ41_02580). Alternatively: 6-Phospho-D-gluconate + NAD+ <=> D-Ribulose 5-phosphate + CO2 + NADH + H+ (R10221, EC 1.1.1.343). Catalysed by 6-phosphogluconate dehydrogenase: gnd.

## Pentose phosphate pathway, non-oxidative phase, fructose-6P => ribose-5P (module M00007, complete in this genome)
Step 1: D-Fructose 6-phosphate + D-Glyceraldehyde 3-phosphate <=> D-Erythrose 4-phosphate + D-Xylulose 5-phosphate (R01067, EC 2.2.1.1). Catalysed by transketolase: tkt (ACEJ41_02935).
Step 2: D-Erythrose 4-phosphate + D-Fructose 6-phosphate <=> Sedoheptulose 7-phosphate + D-Glyceraldehyde 3-phosphate. Reaction R08575.
Step 3: Sedoheptulose 7-phosphate + D-Glyceraldehyde 3-phosphate <=> D-Ribose 5-phosphate + D-Xylulose 5-phosphate (R01641, EC 2.2.1.1). Catalysed by transketolase: tkt.
Step 4: D-Xylulose 5-phosphate <=> D-Ribulose 5-phosphate. D-Ribulose 5-phosphate <=> D-Xylulose 5-phosphate (R01529, EC 5.1.3.1). Catalysed by ribulose-phosphate 3-epimerase: rpe (ACEJ41_01420).
Step 5: D-Ribulose 5-phosphate <=> D-Ribose 5-phosphate. D-Ribose 5-phosphate <=> D-Ribulose 5-phosphate (R01056, EC 5.3.1.6). Catalysed by ribose 5-phosphate isomerase A: rpiA (ACEJ41_02360).

## Entner-Doudoroff pathway, glucose-6P => glyceraldehyde-3P + pyruvate (module M00008, complete in this genome)
Step 1: beta-D-Glucose 6-phosphate <=> D-Glucono-1,5-lactone 6-phosphate. Reaction R02736 (zwf), as in step 1 of module M00006.
Step 2: D-Glucono-1,5-lactone 6-phosphate <=> 6-Phospho-D-gluconate. Reaction R02035 (pgl), as in step 2 of module M00006.
Step 3: 6-Phospho-D-gluconate <=> 2-Dehydro-3-deoxy-6-phospho-D-gluconate. 6-Phospho-D-gluconate <=> 2-Dehydro-3-deoxy-6-phospho-D-gluconate + H2O (R02036, EC 4.2.1.12). Catalysed by phosphogluconate dehydratase: edd (ACEJ41_08005).
Step 4: 2-Dehydro-3-deoxy-6-phospho-D-gluconate <=> D-Glyceraldehyde 3-phosphate + Pyruvate (R05605, EC 4.1.2.14). Catalysed by 2-dehydro-3-deoxyphosphogluconate aldolase / (4S)-4-hydroxy-2-oxoglutarate aldolase: eda (ACEJ41_08015).

## Assimilatory sulfate reduction, sulfate => H2S (module M00176, complete in this genome)
Step 1: Sulfate <=> Adenylyl sulfate. ATP + Sulfate <=> Diphosphate + Adenylyl sulfate (R00529, EC 2.7.7.4). Catalysed by bifunctional enzyme CysN/CysC: cysN (ACEJ41_02450); sulfate adenylyltransferase subunit 2: cysD (ACEJ41_02445).
Step 2: Adenylyl sulfate <=> 3'-Phosphoadenylyl sulfate. ATP + Adenylyl sulfate <=> ADP + 3'-Phosphoadenylyl sulfate (R00509, EC 2.7.1.25). Catalysed by bifunctional enzyme CysN/CysC: cysN.
Step 3: 3'-Phosphoadenylyl sulfate <=> Sulfite. Reaction R02021.
Step 4: Sulfite <=> Hydrogen sulfide. Hydrogen sulfide + 3 NADP+ + 3 H2O <=> Sulfite + 3 NADPH + 3 H+ (R00858, EC 1.8.1.2). Catalysed by sulfite reductase (NADPH) hemoprotein beta-component: cysI (ACEJ41_02435).

## Assimilatory nitrate reduction, nitrate => ammonia (module M00531, complete in this genome)
Step 1: Nitrate <=> Nitrite. Reaction R00791 or R00794 or R00796 or R00798.
Step 2: Nitrite <=> Ammonia. Ammonia + 3 NAD+ + 2 H2O <=> Nitrite + 3 NADH + 3 H+ (R00787, EC 1.7.1.4). Catalysed by nitrite reductase [NAD(P)H] small subunit: nirD (ACEJ41_11455); nitrite reductase [NAD(P)H] large subunit: nirB (ACEJ41_11460). Alternatively: Ammonia + 3 NADP+ + 2 H2O <=> Nitrite + 3 NADPH + 3 H+ (R00789, EC 1.7.1.4). Catalysed by nitrite reductase [NAD(P)H] small subunit: nirD; nitrite reductase [NAD(P)H] large subunit: nirB.

## Pentose phosphate pathway (Pentose phosphate cycle) (module M00004, partly present)
Step 1: beta-D-Glucose 6-phosphate <=> D-Glucono-1,5-lactone 6-phosphate. Reaction R02736 (zwf), as in step 1 of module M00006. Alternatively: Reaction R10907 (zwf), as in step 1 of module M00006.
Step 2: D-Glucono-1,5-lactone 6-phosphate <=> 6-Phospho-D-gluconate. Reaction R02035 (pgl), as in step 2 of module M00006.
Step 3: 6-Phospho-D-gluconate <=> D-Ribulose 5-phosphate. Reaction R01528 (gnd), as in step 3 of module M00006. Alternatively: Reaction R10221 (gnd), as in step 3 of module M00006.
Step 4: D-Ribulose 5-phosphate <=> D-Xylulose 5-phosphate. Reaction R01529 (rpe), as in step 4 of module M00007.
Step 5: From the product of step 3: D-Ribulose 5-phosphate <=> D-Ribose 5-phosphate. Reaction R01056 (rpiA), as in step 5 of module M00007.
Step 6: D-Ribose 5-phosphate + D-Xylulose 5-phosphate <=> Sedoheptulose 7-phosphate + D-Glyceraldehyde 3-phosphate. Reaction R01641 (tkt), as in step 3 of module M00007.
Step 7: Sedoheptulose 7-phosphate + D-Glyceraldehyde 3-phosphate <=> D-Erythrose 4-phosphate + D-Fructose 6-phosphate. Reaction R08575.
Step 8: D-Erythrose 4-phosphate + D-Xylulose 5-phosphate <=> D-Fructose 6-phosphate + D-Glyceraldehyde 3-phosphate. Reaction R01067 (tkt), as in step 1 of module M00007.
Step 9: D-Fructose 6-phosphate <=> alpha-D-Glucose 6-phosphate. alpha-D-Glucose 6-phosphate <=> D-Fructose 6-phosphate (R13199, EC 5.3.1.9). Catalysed by glucose-6-phosphate isomerase: pgi (ACEJ41_04030).
Step 10: alpha-D-Glucose 6-phosphate <=> beta-D-Glucose 6-phosphate (R02739, EC 5.3.1.9). Catalysed by glucose-6-phosphate isomerase: pgi.

## Galacturonate degradation, bacteria, galacturonate => pyruvate + glyceraldehyde-3P (module M00631, partly present)
Step 1: D-Galacturonate <=> D-Tagaturonate (R01983, EC 5.3.1.12). Catalysed by glucuronate isomerase: uxaC (ACEJ41_12410).
Step 2: D-Tagaturonate <=> D-Altronate. Reaction R02555.
Step 3: D-Altronate <=> 2-Dehydro-3-deoxy-D-gluconate. Reaction R01540.
Step 4: 2-Dehydro-3-deoxy-D-gluconate <=> 2-Dehydro-3-deoxy-6-phospho-D-gluconate. ATP + 2-Dehydro-3-deoxy-D-gluconate <=> ADP + 2-Dehydro-3-deoxy-6-phospho-D-gluconate (R01541, EC 2.7.1.45). Catalysed by 2-dehydro-3-deoxygluconokinase: ACEJ41_13250.
Step 5: 2-Dehydro-3-deoxy-6-phospho-D-gluconate <=> Pyruvate + D-Glyceraldehyde 3-phosphate. Reaction R05605 (eda), as in step 4 of module M00008.

## C4-dicarboxylic acid cycle, NADP - malic enzyme type (module M00172, partly present)
Step 1: Phosphoenolpyruvate <=> Oxaloacetate. Orthophosphate + Oxaloacetate <=> H2O + Phosphoenolpyruvate + CO2 (R00345, EC 4.1.1.31). Catalysed by phosphoenolpyruvate carboxylase: ppc (ACEJ41_10350).
Step 2: Oxaloacetate <=> (S)-Malate. Reaction R00343.
Step 3: (S)-Malate <=> Pyruvate + CO2. (S)-Malate + NADP+ <=> Pyruvate + CO2 + NADPH + H+ (R00216, EC 1.1.1.40). Catalysed by malate dehydrogenase (oxaloacetate-decarboxylating)(NADP+): ACEJ41_00955.
Step 4: Pyruvate <=> Phosphoenolpyruvate. Reaction R00206.

## Further reactions
  Acetyl-CoA <=> Malonyl-CoA. ATP + Acetyl-CoA + HCO3- <=> ADP + Orthophosphate + Malonyl-CoA (R00742, EC 6.4.1.2). Catalysed by acetyl-CoA carboxylase, biotin carboxylase subunit: accC (ACEJ41_11225); acetyl-CoA carboxylase carboxyl transferase subunit beta: accD (ACEJ41_05475); acetyl-CoA carboxylase biotin carboxyl carrier protein: accB (ACEJ41_11220).
  3-Hydroxypropionyl-CoA <=> Propenoyl-CoA. 3-Hydroxypropionyl-CoA <=> Propenoyl-CoA + H2O (R03045, EC 4.2.1.17). Catalysed by 3-hydroxyacyl-CoA dehydrogenase / enoyl-CoA hydratase / 3-hydroxybutyryl-CoA epimerase: ACEJ41_08235.
  Propenoyl-CoA <=> Propanoyl-CoA. Propanoyl-CoA + NADP+ <=> Propenoyl-CoA + NADPH + H+ (R00919, EC 1.3.1.-). Catalysed by acrylyl-CoA reductase (NADPH): ACEJ41_07470.
  Succinate <=> Fumarate. Quinone + Succinate <=> Hydroquinone + Fumarate (R02164, EC 1.3.5.1). Catalysed by succinate dehydrogenase flavoprotein subunit: sdhA (ACEJ41_07960); succinate dehydrogenase cytochrome b subunit: sdhC (ACEJ41_07970); succinate dehydrogenase membrane anchor subunit: sdhD (ACEJ41_07965).
  Crotonoyl-CoA <=> (S)-3-Hydroxybutanoyl-CoA. (S)-3-Hydroxybutanoyl-CoA <=> Crotonoyl-CoA + H2O (R03026, EC 4.2.1.17). Catalysed by 3-hydroxyacyl-CoA dehydrogenase / enoyl-CoA hydratase / 3-hydroxybutyryl-CoA epimerase: ACEJ41_08235.
  (S)-3-Hydroxybutanoyl-CoA <=> Acetoacetyl-CoA. (S)-3-Hydroxybutanoyl-CoA + NAD+ <=> Acetoacetyl-CoA + NADH + H+ (R01975, EC 1.1.1.35). Catalysed by 3-hydroxyacyl-CoA dehydrogenase / enoyl-CoA hydratase / 3-hydroxybutyryl-CoA epimerase: ACEJ41_08235.
  Acetoacetyl-CoA <=> Acetyl-CoA. 2 Acetyl-CoA <=> CoA + Acetoacetyl-CoA (R00238, EC 2.3.1.16). Catalysed by acetyl-CoA acyltransferase: ACEJ41_06980.
  Succinate <=> Succinyl-CoA. ATP + Succinate + CoA <=> ADP + Orthophosphate + Succinyl-CoA (R00405, EC 6.2.1.5). Catalysed by succinyl-CoA synthetase alpha subunit: sucD (ACEJ41_10145); succinyl-CoA synthetase beta subunit: sucC (ACEJ41_10150).
  2-Oxoglutarate <=> Isocitrate. Isocitrate + NADP+ <=> 2-Oxoglutarate + CO2 + NADPH + H+ (R00267, EC 1.1.1.42). Catalysed by isocitrate dehydrogenase: ACEJ41_13010.
  Isocitrate <=> cis-Aconitate. Isocitrate <=> cis-Aconitate + H2O (R01900, EC 4.2.1.3). Catalysed by aconitate hydratase 2 / 2-methylisocitrate dehydratase: acnB (ACEJ41_07395); aconitate hydratase A / 2-methylisocitrate dehydratase: acnA (ACEJ41_07410).
  cis-Aconitate <=> Citrate. Citrate <=> cis-Aconitate + H2O (R01325, EC 4.2.1.3). Catalysed by aconitate hydratase 2 / 2-methylisocitrate dehydratase: acnB; aconitate hydratase A / 2-methylisocitrate dehydratase: acnA.
  Oxaloacetate + Acetyl-CoA <=> Citrate. Citrate + CoA <=> Acetyl-CoA + H2O + Oxaloacetate (R00351, EC 2.3.3.5). Catalysed by 2-methylcitrate synthase: prpC (ACEJ41_03440).
  Isocitrate <=> Oxalosuccinate. Isocitrate + NADP+ <=> Oxalosuccinate + NADPH + H+ (R01899, EC 1.1.1.42). Catalysed by isocitrate dehydrogenase: ACEJ41_13010.
  Oxalosuccinate <=> 2-Oxoglutarate. Oxalosuccinate <=> 2-Oxoglutarate + CO2 (R00268, EC 1.1.1.42). Catalysed by isocitrate dehydrogenase: ACEJ41_13010.
  2-Oxoglutarate <=> L-Glutamate. L-Glutamate + NADP+ + H2O <=> 2-Oxoglutarate + Ammonia + NADPH + H+ (R00248, EC 1.4.1.13, 1.4.1.4). Catalysed by glutamate dehydrogenase (NADP+): gdhA (ACEJ41_11000); glutamate synthase (NADPH) large chain: gltB (ACEJ41_12820).
  3-Phospho-D-glyceroyl phosphate <=> D-Glyceraldehyde 3-phosphate. D-Glyceraldehyde 3-phosphate + Orthophosphate + NAD+ <=> 3-Phospho-D-glyceroyl phosphate + NADH + H+ (R01061, EC 1.2.1.12). Catalysed by glyceraldehyde 3-phosphate dehydrogenase (phosphorylating): gap (ACEJ41_02970).
  D-Glyceraldehyde 3-phosphate <=> Glycerone phosphate (R01015, EC 5.3.1.1). Catalysed by triosephosphate isomerase (TIM): tpiA (ACEJ41_05485).
  (R)-2-Hydroxyglutarate <=> 2-Oxoglutarate (R13036, EC 1.1.-.-). Catalysed by (R)-2-hydroxyglutarate dehydrogenase: ACEJ41_13255.
  Glycine <=> L-Serine. 5,10-Methylenetetrahydrofolate + Glycine + H2O <=> Tetrahydrofolate + L-Serine (R00945, EC 2.1.2.1). Catalysed by glycine hydroxymethyltransferase: glyA (ACEJ41_01925).
  2-Phospho-D-glycerate <=> Phosphoenolpyruvate. 2-Phospho-D-glycerate <=> Phosphoenolpyruvate + H2O (R00658, EC 4.2.1.11). Catalysed by enolase 1/2/3: eno (ACEJ41_09525).
  5-Carboxy-2-pentenoyl-CoA <=> (3S)-3-Hydroxyadipyl-CoA. 5-Carboxy-2-pentenoyl-CoA + H2O <=> (3S)-3-Hydroxyadipyl-CoA (R06942, EC 4.2.1.17). Catalysed by 3-hydroxyacyl-CoA dehydrogenase / enoyl-CoA hydratase / 3-hydroxybutyryl-CoA epimerase: ACEJ41_08235.
  (3S)-3-Hydroxyadipyl-CoA <=> 3-Oxoadipyl-CoA. (3S)-3-Hydroxyadipyl-CoA + NAD+ <=> 3-Oxoadipyl-CoA + NADH + H+ (R06941, EC 1.1.1.35). Catalysed by 3-hydroxyacyl-CoA dehydrogenase / enoyl-CoA hydratase / 3-hydroxybutyryl-CoA epimerase: ACEJ41_08235.
  3-Oxoadipyl-CoA <=> Succinyl-CoA. Succinyl-CoA + Acetyl-CoA <=> CoA + 3-Oxoadipyl-CoA (R00829, EC 2.3.1.16). Catalysed by acetyl-CoA acyltransferase: ACEJ41_06980.
  Acetate <=> Acetyl-CoA. ATP + Acetate + CoA <=> AMP + Diphosphate + Acetyl-CoA (R00235, EC 6.2.1.1). Catalysed by acetyl-CoA synthetase: acs (ACEJ41_11955).
  10-Formyltetrahydrofolate <=> 5,10-Methenyltetrahydrofolate. 5,10-Methenyltetrahydrofolate + H2O <=> 10-Formyltetrahydrofolate + H+ (R01655, EC 3.5.4.9). Catalysed by methylenetetrahydrofolate dehydrogenase (NADP+) / methenyltetrahydrofolate cyclohydrolase: folD (ACEJ41_06925).
  5,10-Methenyltetrahydrofolate <=> 5,10-Methylenetetrahydrofolate. 5,10-Methylenetetrahydrofolate + NADP+ <=> 5,10-Methenyltetrahydrofolate + NADPH (R01220, EC 1.5.1.5). Catalysed by methylenetetrahydrofolate dehydrogenase (NADP+) / methenyltetrahydrofolate cyclohydrolase: folD.
  5,10-Methylenetetrahydrofolate <=> 5-Methyltetrahydrofolate. 5-Methyltetrahydrofolate + NAD+ <=> 5,10-Methylenetetrahydrofolate + NADH + H+ (R07168, EC 1.5.1.54). Catalysed by methylenetetrahydrofolate reductase (NADH): metF (ACEJ41_10370).
  D-Galactonate <=> 2-Dehydro-3-deoxy-D-galactonate. D-Galactonate <=> 2-Dehydro-3-deoxy-D-galactonate + H2O (R03033, EC 4.2.1.6). Catalysed by galactonate dehydratase: dgoD (ACEJ41_03945).
  L-Aspartate <=> 4-Phospho-L-aspartate. ATP + L-Aspartate <=> ADP + 4-Phospho-L-aspartate (R00480, EC 2.7.2.4). Catalysed by bifunctional aspartokinase / homoserine dehydrogenase 1: thrA (ACEJ41_04500); bifunctional diaminopimelate decarboxylase / aspartate kinase: ACEJ41_09980.
  D-Fructose 6-phosphate <=> D-Fructose 1,6-bisphosphate. ATP + D-Fructose 6-phosphate <=> ADP + D-Fructose 1,6-bisphosphate (R00756, EC 2.7.1.11). Catalysed by ATP-dependent phosphofructokinase / diphosphate-dependent phosphofructokinase: ACEJ41_10840.
  Nitrite <=> Nitric oxide. Nitric oxide + H2O + Ferricytochrome c <=> Nitrite + Ferrocytochrome c + H+ (R00783, EC 1.7.2.1). Catalysed by nitrite reductase (NO-forming): nirK (ACEJ41_00920); nitrite reductase (NO-forming) / hydroxylamine reductase: ACEJ41_06435.
  Nitrite <=> Nitric oxide. Nitric oxide + H2O + Oxidized azurin <=> Nitrite + Reduced azurin + H+ (R00785, EC 1.7.2.1). Catalysed by nitrite reductase (NO-forming): nirK; nitrite reductase (NO-forming) / hydroxylamine reductase: ACEJ41_06435.
  2-Methylcitrate <=> 2-Methyl-trans-aconitate. 2-Methylcitrate <=> 2-Methyl-trans-aconitate + H2O (R11263, EC 4.2.1.117). Catalysed by 2-methylcitrate dehydratase (2-methyl-trans-aconitate forming): acnD (ACEJ41_00895).
  2-Methyl-trans-aconitate <=> (Z)-But-2-ene-1,2,3-tricarboxylate (R11264, EC 5.3.3.-). Catalysed by 2-methylaconitate isomerase: prpF (ACEJ41_00890).
  (Z)-But-2-ene-1,2,3-tricarboxylate <=> (2S,3R)-3-Hydroxybutane-1,2,3-tricarboxylate. (2S,3R)-3-Hydroxybutane-1,2,3-tricarboxylate <=> (Z)-But-2-ene-1,2,3-tricarboxylate + H2O (R04425, EC 4.2.1.99). Catalysed by aconitate hydratase 2 / 2-methylisocitrate dehydratase: acnB; aconitate hydratase A / 2-methylisocitrate dehydratase: acnA.
  Nitric oxide <=> Nitrous oxide. 2 Nitric oxide + 2 Ferrocytochrome c + 2 H+ <=> Nitrous oxide + 2 Ferricytochrome c + H2O (R00294, EC 1.7.2.5). Catalysed by nitric oxide reductase subunit C: ACEJ41_09625.
  Pyruvate <=> Phosphoenolpyruvate. ATP + Pyruvate <=> ADP + Phosphoenolpyruvate (R00200, EC 2.7.1.40). Catalysed by pyruvate kinase: pyk (ACEJ41_10080).
  Pyruvate <=> Acetyl-CoA. Pyruvate + CoA + NAD+ <=> Acetyl-CoA + CO2 + NADH + H+ (R00209, EC 1.2.1.104). Catalysed by pyruvate dehydrogenase E1 component: aceE (ACEJ41_00960); dihydrolipoyl dehydrogenase: lpdA (ACEJ41_07455), lpdA (ACEJ41_11120); pyruvate dehydrogenase E2 component (dihydrolipoyllysine-residue acetyltransferase): aceF (ACEJ41_11125).
  L-Glutamate <=> L-Glutamine. 2 L-Glutamate + NADP+ <=> L-Glutamine + 2-Oxoglutarate + NADPH + H+ (R00114, EC 1.4.1.13). Catalysed by glutamate synthase (NADPH) large chain: gltB.
  2-Oxoglutarate <=> Succinyl-CoA. 2-Oxoglutarate + CoA + NAD+ <=> Succinyl-CoA + CO2 + NADH + H+ (R08549, EC 1.2.1.105). Catalysed by dihydrolipoyl dehydrogenase: lpdA; 2-oxoglutarate dehydrogenase E2 component (dihydrolipoamide succinyltransferase): sucB (ACEJ41_07450).
  L-Glutamate <=> L-Glutamyl-tRNA(Glu). tRNA(Glu) + L-Glutamate + ATP <=> L-Glutamyl-tRNA(Glu) + Diphosphate + AMP (R05578, EC 6.1.1.17). Catalysed by glutamyl-tRNA synthetase: gltX (ACEJ41_03550).
  L-Glutamyl-tRNA(Glu) <=> (S)-4-Amino-5-oxopentanoate. L-Glutamyl-tRNA(Glu) + NADPH + H+ <=> (S)-4-Amino-5-oxopentanoate + tRNA(Glu) + NADP+ (R04109, EC 1.2.1.70). Catalysed by glutamyl-tRNA reductase: hemA (ACEJ41_03120).
  (S)-4-Amino-5-oxopentanoate <=> 5-Aminolevulinate. 5-Aminolevulinate <=> (S)-4-Amino-5-oxopentanoate (R02272, EC 5.4.3.8). Catalysed by glutamate-1-semialdehyde 2,1-aminomutase: hemL (ACEJ41_02320).
  5-Aminolevulinate <=> Porphobilinogen. 2 5-Aminolevulinate <=> Porphobilinogen + 2 H2O (R00036, EC 4.2.1.24). Catalysed by porphobilinogen synthase: hemB (ACEJ41_00495).
  Porphobilinogen <=> Hydroxymethylbilane. 4 Porphobilinogen + H2O <=> Hydroxymethylbilane + 4 Ammonia (R00084, EC 2.5.1.61). Catalysed by hydroxymethylbilane synthase: hemC (ACEJ41_11925).
  Uroporphyrinogen III <=> Precorrin 2. 2 S-Adenosyl-L-methionine + Uroporphyrinogen III <=> 2 S-Adenosyl-L-homocysteine + Precorrin 2 (R03194, EC 2.1.1.107). Catalysed by uroporphyrin-III C-methyltransferase / precorrin-2 dehydrogenase / sirohydrochlorin ferrochelatase: cobA (ACEJ41_02410).
  Precorrin 2 <=> Sirohydrochlorin. Precorrin 2 + NAD+ <=> Sirohydrochlorin + NADH + H+ (R03947, EC 1.3.1.76). Catalysed by uroporphyrin-III C-methyltransferase / precorrin-2 dehydrogenase / sirohydrochlorin ferrochelatase: cobA.
  3-Phospho-D-glycerate <=> 3-Phosphonooxypyruvate. 3-Phospho-D-glycerate + NAD+ <=> 3-Phosphonooxypyruvate + NADH + H+ (R01513, EC 1.1.1.95). Catalysed by D-3-phosphoglycerate dehydrogenase / 2-oxoglutarate reductase: serA (ACEJ41_07545).
  D-Fructose 6-phosphate <=> D-Fructose 1,6-bisphosphate. Diphosphate + D-Fructose 6-phosphate <=> Orthophosphate + D-Fructose 1,6-bisphosphate (R00764, EC 2.7.1.90). Catalysed by ATP-dependent phosphofructokinase / diphosphate-dependent phosphofructokinase: ACEJ41_10840.
  L-Serine <=> 5,10-Methylenetetrahydromethanopterin. L-Serine + 5,6,7,8-Tetrahydromethanopterin <=> 5,10-Methylenetetrahydromethanopterin + Glycine + H2O (R09099, EC 2.1.2.1). Catalysed by glycine hydroxymethyltransferase: glyA.
  2-Phospho-D-glycerate <=> 3-Phospho-D-glycerate (R01518, EC 5.4.2.11). Catalysed by 2,3-bisphosphoglycerate-dependent phosphoglycerate mutase: gpmA (ACEJ41_04640).
  alpha-D-Glucose 6-phosphate <=> beta-D-Fructose 6-phosphate (R02740, EC 5.3.1.9). Catalysed by glucose-6-phosphate isomerase: pgi.
  Homogentisate <=> 4-Maleylacetoacetate. Homogentisate + Oxygen <=> 4-Maleylacetoacetate (R02519, EC 1.13.11.5). Catalysed by homogentisate 1,2-dioxygenase: hmgA (ACEJ41_01360).
  4-Maleylacetoacetate <=> 4-Fumarylacetoacetate (R03181, EC 5.2.1.2). Catalysed by maleylacetoacetate isomerase: maiA (ACEJ41_01580).
  S-Formylglutathione <=> Formate. S-Formylglutathione + H2O <=> Formate + Glutathione (R00527, EC 3.1.2.12). Catalysed by S-formylglutathione hydrolase: fghA (ACEJ41_11545).
  L-Aspartate 4-semialdehyde <=> (2S,4S)-4-Hydroxy-2,3,4,5-tetrahydrodipicolinate. L-Aspartate 4-semialdehyde + Pyruvate <=> (2S,4S)-4-Hydroxy-2,3,4,5-tetrahydrodipicolinate + H2O (R10147, EC 4.3.3.7). Catalysed by 4-hydroxy-tetrahydrodipicolinate synthase: dapA (ACEJ41_03640), dapA (ACEJ41_03910).
  3-Hydroxypimeloyl-CoA <=> 3-Oxopimeloyl-CoA. 3-Hydroxypimeloyl-CoA + NAD+ <=> 3-Oxopimeloyl-CoA + NADH + H+ (R05305, EC 1.1.1.35). Catalysed by 3-hydroxyacyl-CoA dehydrogenase / enoyl-CoA hydratase / 3-hydroxybutyryl-CoA epimerase: ACEJ41_08235.
  3-Oxopimeloyl-CoA <=> Glutaryl-CoA. 3-Oxopimeloyl-CoA + CoA <=> Glutaryl-CoA + Acetyl-CoA (R05586, EC 2.3.1.16). Catalysed by acetyl-CoA acyltransferase: ACEJ41_06980.
  3'-Phosphoadenylyl sulfate <=> Adenylyl sulfate. 3'-Phosphoadenylyl sulfate + H2O <=> Adenylyl sulfate + Orthophosphate (R00508, EC 3.1.3.7). Catalysed by 3'(2'), 5'-bisphosphate nucleotidase: cysQ (ACEJ41_10010).
  D-Glucose 1-phosphate <=> UDP-glucose. UTP + D-Glucose 1-phosphate <=> Diphosphate + UDP-glucose (R00289, EC 2.7.7.9). Catalysed by UTP--glucose-1-phosphate uridylyltransferase: galU (ACEJ41_06985).
  UDP-glucose <=> UDP-glucuronate. UDP-glucose + H2O + 2 NAD+ <=> UDP-glucuronate + 2 NADH + 2 H+ (R00286, EC 1.1.1.22). Catalysed by UDPglucose 6-dehydrogenase: ACEJ41_04810.
  alpha-D-Glucose <=> beta-D-Glucose (R01602, EC 5.1.3.3). Catalysed by aldose 1-epimerase: ACEJ41_12380.
  Butanoyl-CoA <=> Crotonoyl-CoA. Butanoyl-CoA + NAD+ <=> Crotonoyl-CoA + NADH + H+ (R01171, EC 1.3.1.44). Catalysed by enoyl-[acyl-carrier protein] reductase / trans-2-enoyl-CoA reductase (NAD+): fabV (ACEJ41_01080).
  D-Glucuronate <=> D-Fructuronate (R01482, EC 5.3.1.12). Catalysed by glucuronate isomerase: uxaC.
  Pyridoxamine <=> Pyridoxal. Pyridoxamine + H2O + Oxygen <=> Pyridoxal + Ammonia + Hydrogen peroxide (R01710, EC 1.4.3.5). Catalysed by pyridoxamine 5'-phosphate oxidase: pdxH (ACEJ41_02660).
  Pyridoxine <=> Pyridoxal. Pyridoxine + Oxygen <=> Pyridoxal + Hydrogen peroxide (R01711, EC 1.4.3.5). Catalysed by pyridoxamine 5'-phosphate oxidase: pdxH.
  L-Homoserine <=> O-Phospho-L-homoserine. ATP + L-Homoserine <=> ADP + O-Phospho-L-homoserine (R01771, EC 2.7.1.39). Catalysed by homoserine kinase: ACEJ41_04505.
  O-Phospho-L-homoserine <=> L-Threonine. O-Phospho-L-homoserine + H2O <=> L-Threonine + Orthophosphate (R01466, EC 4.2.3.1). Catalysed by threonine synthase: thrC (ACEJ41_04510).
  L-Homoserine <=> L-Aspartate 4-semialdehyde. L-Homoserine + NAD+ <=> L-Aspartate 4-semialdehyde + NADH + H+ (R01773, EC 1.1.1.3). Catalysed by bifunctional aspartokinase / homoserine dehydrogenase 1: thrA.
  L-Homoserine <=> L-Aspartate 4-semialdehyde. L-Homoserine + NADP+ <=> L-Aspartate 4-semialdehyde + NADPH + H+ (R01775, EC 1.1.1.3). Catalysed by bifunctional aspartokinase / homoserine dehydrogenase 1: thrA.
  L-Homoserine <=> O-Succinyl-L-homoserine. Succinyl-CoA + L-Homoserine <=> CoA + O-Succinyl-L-homoserine (R01777, EC 2.3.1.46). Catalysed by homoserine O-acetyltransferase/O-succinyltransferase: ACEJ41_08145.
  N-Succinyl-LL-2,6-diaminoheptanedioate <=> LL-2,6-Diaminoheptanedioate. N-Succinyl-LL-2,6-diaminoheptanedioate + H2O <=> Succinate + LL-2,6-Diaminoheptanedioate (R02734, EC 3.5.1.18). Catalysed by succinyl-diaminopimelate desuccinylase: dapE (ACEJ41_08965).
  LL-2,6-Diaminoheptanedioate <=> meso-2,6-Diaminoheptanedioate (R02735, EC 5.1.1.7). Catalysed by diaminopimelate epimerase: dapF (ACEJ41_11885).
  meso-2,6-Diaminoheptanedioate <=> L-Lysine. meso-2,6-Diaminoheptanedioate <=> L-Lysine + CO2 (R00451, EC 4.1.1.20). Catalysed by bifunctional diaminopimelate decarboxylase / aspartate kinase: ACEJ41_09980.
  3-Hydroxy-3-(4-methylpent-3-en-1-yl)glutaryl-CoA <=> 7-Methyl-3-oxo-6-octenoyl-CoA. 3-Hydroxy-3-(4-methylpent-3-en-1-yl)glutaryl-CoA <=> 7-Methyl-3-oxo-6-octenoyl-CoA + Acetate (R08090, EC 4.1.3.4). Catalysed by hydroxymethylglutaryl-CoA lyase: ACEJ41_07685.
  7-Methyl-3-oxo-6-octenoyl-CoA <=> 5-Methylhex-4-enoyl-CoA + Acetyl-CoA. 7-Methyl-3-oxo-6-octenoyl-CoA + CoA <=> 5-Methylhex-4-enoyl-CoA + Acetyl-CoA (R08091, EC 2.3.1.16). Catalysed by acetyl-CoA acyltransferase: ACEJ41_06980.
  (2E)-5-Methylhexa-2,4-dienoyl-CoA <=> 3-Hydroxy-5-methylhex-4-enoyl-CoA. (2E)-5-Methylhexa-2,4-dienoyl-CoA + H2O <=> 3-Hydroxy-5-methylhex-4-enoyl-CoA (R08093, EC 4.2.1.17). Catalysed by 3-hydroxyacyl-CoA dehydrogenase / enoyl-CoA hydratase / 3-hydroxybutyryl-CoA epimerase: ACEJ41_08235.
  3-Hydroxy-5-methylhex-4-enoyl-CoA <=> 5-Methyl-3-oxo-4-hexenoyl-CoA. 3-Hydroxy-5-methylhex-4-enoyl-CoA + NAD+ <=> 5-Methyl-3-oxo-4-hexenoyl-CoA + NADH + H+ (R08094, EC 1.1.1.35). Catalysed by 3-hydroxyacyl-CoA dehydrogenase / enoyl-CoA hydratase / 3-hydroxybutyryl-CoA epimerase: ACEJ41_08235.
  5-Methyl-3-oxo-4-hexenoyl-CoA <=> 3-Methylcrotonyl-CoA. 5-Methyl-3-oxo-4-hexenoyl-CoA + CoA <=> 3-Methylcrotonyl-CoA + Acetyl-CoA (R08095, EC 2.3.1.16). Catalysed by acetyl-CoA acyltransferase: ACEJ41_06980.
  O-Phospho-L-serine <=> 3-Phosphonooxypyruvate. O-Phospho-L-serine + 2-Oxoglutarate <=> 3-Phosphonooxypyruvate + L-Glutamate (R04173, EC 2.6.1.52). Catalysed by phosphoserine aminotransferase: serC (ACEJ41_05835).
  2,3,4,5-Tetrahydrodipicolinate <=> (2S,4S)-4-Hydroxy-2,3,4,5-tetrahydrodipicolinate. 2,3,4,5-Tetrahydrodipicolinate + NAD+ + H2O <=> (2S,4S)-4-Hydroxy-2,3,4,5-tetrahydrodipicolinate + NADH + H+ (R04198, EC 1.17.1.8). Catalysed by 4-hydroxy-tetrahydrodipicolinate reductase: dapB (ACEJ41_04825).
  2,3,4,5-Tetrahydrodipicolinate <=> (2S,4S)-4-Hydroxy-2,3,4,5-tetrahydrodipicolinate. 2,3,4,5-Tetrahydrodipicolinate + NADP+ + H2O <=> (2S,4S)-4-Hydroxy-2,3,4,5-tetrahydrodipicolinate + NADPH + H+ (R04199, EC 1.17.1.8). Catalysed by 4-hydroxy-tetrahydrodipicolinate reductase: dapB.
  2,3,4,5-Tetrahydrodipicolinate <=> N-Succinyl-2-L-amino-6-oxoheptanedioate. Succinyl-CoA + 2,3,4,5-Tetrahydrodipicolinate + H2O <=> CoA + N-Succinyl-2-L-amino-6-oxoheptanedioate (R04365, EC 2.3.1.117). Catalysed by 2,3,4,5-tetrahydropyridine-2,6-dicarboxylate N-succinyltransferase: dapD (ACEJ41_08975).
  Benzoylacetyl-CoA <=> Benzoyl-CoA. Benzoylacetyl-CoA + CoA <=> Benzoyl-CoA + Acetyl-CoA (R05506, EC 2.3.1.16). Catalysed by acetyl-CoA acyltransferase: ACEJ41_06980.
  D-Mannonate <=> 2-Dehydro-3-deoxy-D-gluconate. D-Mannonate <=> 2-Dehydro-3-deoxy-D-gluconate + H2O (R05606, EC 4.2.1.8). Catalysed by mannonate dehydratase: manD (ACEJ41_12495).
  3,24-Dioxocholest-4-en-26-oyl-CoA <=> 3-Oxochol-4-en-24-oyl-CoA. 3,24-Dioxocholest-4-en-26-oyl-CoA + CoA <=> 3-Oxochol-4-en-24-oyl-CoA + Propanoyl-CoA (R13467, EC 2.3.1.16). Catalysed by acetyl-CoA acyltransferase: ACEJ41_06980.
  3,22-Dioxochol-4-en-24-oyl-CoA <=> 3-Oxopregnene-20-carboxyl-CoA. 3,22-Dioxochol-4-en-24-oyl-CoA + CoA <=> 3-Oxopregnene-20-carboxyl-CoA + Acetyl-CoA (R13471, EC 2.3.1.16). Catalysed by acetyl-CoA acyltransferase: ACEJ41_06980.
  3-[(3aS,4S,5R,7aS)-5-Hydroxy-7a-methyl-1-oxooctahydro-1H-inden-4-yl]-3-oxopropanoyl-CoA <=> (3aS,4S,5R,7aS)-5-Hydroxy-7a-methyl-1-oxooctahydro-1H-indene-4-carboxyl-CoA + Acetyl-CoA. 3-[(3aS,4S,5R,7aS)-5-Hydroxy-7a-methyl-1-oxooctahydro-1H-inden-4-yl]-3-oxopropanoyl-CoA + CoA <=> (3aS,4S,5R,7aS)-5-Hydroxy-7a-methyl-1-oxooctahydro-1H-indene-4-carboxyl-CoA + Acetyl-CoA (R13479, EC 2.3.1.16). Catalysed by acetyl-CoA acyltransferase: ACEJ41_06980.
  9-Carboxy-6-methyl-3,7-dioxononanoyl-CoA <=> 7-Carboxy-4-methyl-5-oxoheptanoyl-CoA. 9-Carboxy-6-methyl-3,7-dioxononanoyl-CoA + CoA <=> 7-Carboxy-4-methyl-5-oxoheptanoyl-CoA + Acetyl-CoA (R13483, EC 2.3.1.16). Catalysed by acetyl-CoA acyltransferase: ACEJ41_06980.

## Other genes on the map
  prpB (ACEJ41_03435): methylisocitrate lyase [K03417; EC 4.1.3.30]

## Modules complete in this genome
  Pentose phosphate pathway, oxidative phase, glucose-6P => ribulose-5P (M00006)
  Pentose phosphate pathway, non-oxidative phase, fructose-6P => ribose-5P (M00007)
  Entner-Doudoroff pathway, glucose-6P => glyceraldehyde-3P + pyruvate (M00008)
  Assimilatory sulfate reduction, sulfate => H2S (M00176)
  Assimilatory nitrate reduction, nitrate => ammonia (M00531)
  Methylcitrate cycle (M00982)
